Cysteine Metabolism in an organism or community that the file does not name
Subsystem of SRR9274701.asm1 (Gibbons-Lab/2021_microbiome_course_data), a genome-scale metabolic model of an organism or community that the file does not name. It holds 13 reactions and 13 genes.
The model file names no subsystems; reactions are grouped by the subsystem or pathway that their identifiers have in BiGG, VMH, KEGG or MetaCyc, so a group may be only a fragment of its pathway.

- 3-Sulfino-L-alanine + 2-Oxoglutarate + H+ <=> 3-Sulfinopyruvate + L-Glutamate in the cytosol. 3-sulfino-alanine transaminase (irreversible) (EC 2.6.1.1), encoded by k141_13_5.
- Cys Gly + H2O => L-Cysteine + Glycine in the cytosol. Alanyl aminopeptidase (cys-gly) (EC 3.4.11.1, 3.4.11.2, 3.4.11.23, 3.4.13.-, 3.4.13.18), encoded by k141_3_105 or k141_3_132 or k141_62_19.
- L-Cysteine + H2O => Hydrogen sulfide + Ammonium + Pyruvate in the cytosol. Cysteine Desulfhydrase (EC 4.4.1.1, 4.4.1.28, 4.4.1.8), encoded by k141_13_23 or k141_33_111 or k141_42_64 or k141_62_55.
- O-Acetyl-L-serine + Hydrogen sulfide => Acetate + L-Cysteine + H+ in the cytosol. Cysteine synthase (EC 2.5.1.47, 2.5.1.65), encoded by k141_62_54 or k141_9_10.
- L-Cysteine <=> L-Alanine + Sulfur in the cytosol. Cysteine desulfurase, encoded by k141_3_105.
- 2-Oxoglutarate + L-Cysteine => L-Glutamate + Mercaptopyruvate in the cytosol. Cysteine transaminase (EC 2.6.1.1, 2.6.1.3), encoded by k141_13_5 or k141_42_15.
- O-Acetyl-L-serine + Hydrogen sulfide => Acetate + L-Cysteine + H+ in the cytosol. Cysteine synthase (EC 2.5.1.47, 2.5.1.65), encoded by k141_62_54.
- 3-Sulfino-L-alanine + 2-Oxoglutarate + H+ => 3-Sulfinopyruvate + L-Glutamate in the cytosol. ASPA2, encoded by k141_13_5.
- 3'-Phosphoadenylyl sulfate + Reduced thioredoxin => 2 H+ + Adenosine 3',5'-bisphosphate + Sulfite + Oxidized thioredoxin in the cytosol. Phosphoadenylyl-sulfate reductase (thioredoxin) (EC 1.8.4.8), encoded by k141_54_21.
- Acetyl-CoA + L-Serine <=> O-Acetyl-L-serine + CoA in the cytosol. Serine O-acetyltransferase (EC 2.3.1.30), encoded by k141_41_25.
- O-Acetyl-L-serine + Reduced thioredoxin + Thiosulfate => Acetate + L-Cysteine + H+ + Sulfite + Oxidized thioredoxin in the cytosol. Cysteine synthase  Thiosulfate (EC 2.5.1.47, 2.5.1.49, 4.2.99.8), encoded by k141_62_54 or k141_9_10.
- O-Acetyl-L-serine + Thiosulfate => Acetate + S-Sulfo-L-cysteine in the cytosol. O-acetyl-L-serine sulfhydrylase (EC 2.5.1.47), encoded by k141_33_111 or k141_62_54.
- 2 Reduced glutathione + S-Sulfo-L-cysteine => L-Cysteine + Oxidized glutathione + H+ + Sulfite in the cytosol. S-sulfo-L-cysteine sulfite lyase, no gene assigned.